A KEGG organism pathway
Organism: Shewanella sp. WE21 (Prokaryotes > Bacteria > other Gammaproteobacteria > Shewanella)
Projected from a reference pathway through KEGG orthologs, so not all of it need apply to this organism.

[Reactions]
* Cyclohexane-1-carboxylate => trans-4-Hydroxycyclohexanecarboxylate. Cyclohexane-1-carboxylate + 2 Reduced ferredoxin + Oxygen + 2 H+ <=> trans-4-Hydroxycyclohexanecarboxylate + 2 Oxidized ferredoxin + H2O (R13327, EC 1.14.15.40). Catalysed by ferredoxin, 2Fe-2S: fdx (CKQ84_20795).
* 3-Oxoadipyl-CoA => Succinyl-CoA + Acetyl-CoA. Succinyl-CoA + Acetyl-CoA <=> CoA + 3-Oxoadipyl-CoA (R00829, EC 2.3.1.16). Catalysed by acetyl-CoA acyltransferase: CKQ84_07820, fadI (CKQ84_16495).
* 2-Carboxy-2,5-dihydro-5-oxofuran-2-acetate <=> 2-Oxo-2,3-dihydrofuran-5-acetate. 2-Carboxy-2,5-dihydro-5-oxofuran-2-acetate <=> 2-Oxo-2,3-dihydrofuran-5-acetate + CO2 (R03470, EC 4.1.1.44). Catalysed by 4-carboxymuconolactone decarboxylase: CKQ84_08640, CKQ84_11430.
* 3-Hydroxypimeloyl-CoA => 3-Oxopimeloyl-CoA. 3-Hydroxypimeloyl-CoA + NAD+ <=> 3-Oxopimeloyl-CoA + NADH + H+ (R05305, EC 1.1.1.35). Catalysed by 3-hydroxyacyl-CoA dehydrogenase / enoyl-CoA hydratase / 3-hydroxybutyryl-CoA epimerase: fadJ (CKQ84_16500); 3-hydroxyacyl-CoA dehydrogenase / enoyl-CoA hydratase / 3-hydroxybutyryl-CoA epimerase / enoyl-CoA isomerase: fadB (CKQ84_07825).
* 3-Oxopimeloyl-CoA => Glutaryl-CoA. 3-Oxopimeloyl-CoA + CoA <=> Glutaryl-CoA + Acetyl-CoA (R05586, EC 2.3.1.16). Catalysed by acetyl-CoA acyltransferase: CKQ84_07820, fadI.
* Crotonoyl-CoA => (S)-3-Hydroxybutanoyl-CoA. (S)-3-Hydroxybutanoyl-CoA <=> Crotonoyl-CoA + H2O (R03026, EC 4.2.1.17). Catalysed by 3-hydroxyacyl-CoA dehydrogenase / enoyl-CoA hydratase / 3-hydroxybutyryl-CoA epimerase: fadJ; 3-hydroxyacyl-CoA dehydrogenase / enoyl-CoA hydratase / 3-hydroxybutyryl-CoA epimerase / enoyl-CoA isomerase: fadB.
* Acetoacetyl-CoA => Acetyl-CoA. 2 Acetyl-CoA <=> CoA + Acetoacetyl-CoA (R00238, EC 2.3.1.16, 2.3.1.9). Catalysed by acetyl-CoA C-acetyltransferase: CKQ84_00285; acetyl-CoA acyltransferase: CKQ84_07820, fadI.
* Glutaconyl-1-CoA => Crotonoyl-CoA. Glutaconyl-1-CoA <=> Crotonoyl-CoA + CO2 (R03028, EC 1.3.8.6, 7.2.4.5). Catalysed by carboxybiotin decarboxylase: CKQ84_02300.

Name of this pathway: Benzoate degradation - Shewanella sp. WE21
KEGG pathway shew00362
Class: Metabolism > Xenobiotics biodegradation and metabolism
